A KEGG organism pathway
Organism: Mycobacterium tuberculosis Haarlem (Prokaryotes > Bacteria > Actinomycetota > Mycobacterium) (part 1 of 2)
The steps and any description are KEGG's general ones. This genome's genes are matched to them by orthology.

[Reaction sequence 1]
1) beta-D-Glucose 6-phosphate <=> D-Glucono-1,5-lactone 6-phosphate. beta-D-Glucose 6-phosphate + NADP+ <=> D-Glucono-1,5-lactone 6-phosphate + NADPH + H+ (R02736, EC 1.1.1.363, 1.1.1.49). Catalysed by glucose-6-phosphate 1-dehydrogenase: TBHG_01104, TBHG_01425. Alternatively: beta-D-Glucose 6-phosphate + NAD+ <=> D-Glucono-1,5-lactone 6-phosphate + NADH + H+ (R10907, EC 1.1.1.363). Catalysed by glucose-6-phosphate 1-dehydrogenase: TBHG_01104, TBHG_01425.
2) D-Glucono-1,5-lactone 6-phosphate <=> 6-Phospho-D-gluconate. D-Glucono-1,5-lactone 6-phosphate + H2O <=> 6-Phospho-D-gluconate (R02035, EC 3.1.1.31). Catalysed by 6-phosphogluconolactonase: TBHG_01423.
3) 6-Phospho-D-gluconate <=> D-Ribulose 5-phosphate. 6-Phospho-D-gluconate + NADP+ <=> D-Ribulose 5-phosphate + CO2 + NADPH + H+ (R01528, EC 1.1.1.44). Catalysed by 6-phosphogluconate dehydrogenase: TBHG_01105, TBHG_01799. Alternatively: 6-Phospho-D-gluconate + NAD+ <=> D-Ribulose 5-phosphate + CO2 + NADH + H+ (R10221, EC 1.1.1.343). Catalysed by 6-phosphogluconate dehydrogenase: TBHG_01105, TBHG_01799.
4) D-Ribulose 5-phosphate <=> D-Xylulose 5-phosphate (R01529, EC 5.1.3.1). Catalysed by ribulose-phosphate 3-epimerase: TBHG_01387.
5) From the product of step 3: D-Ribulose 5-phosphate <=> D-Ribose 5-phosphate. D-Ribose 5-phosphate <=> D-Ribulose 5-phosphate (R01056, EC 5.3.1.6). Catalysed by ribose 5-phosphate isomerase B: TBHG_02405.
6) D-Ribose 5-phosphate + D-Xylulose 5-phosphate <=> Sedoheptulose 7-phosphate + D-Glyceraldehyde 3-phosphate. Sedoheptulose 7-phosphate + D-Glyceraldehyde 3-phosphate <=> D-Ribose 5-phosphate + D-Xylulose 5-phosphate (R01641, EC 2.2.1.1). Catalysed by transketolase: TBHG_01427.
7) Sedoheptulose 7-phosphate + D-Glyceraldehyde 3-phosphate <=> D-Erythrose 4-phosphate + D-Fructose 6-phosphate (R08575, EC 2.2.1.2). Catalysed by transaldolase: TBHG_01426.
8) D-Erythrose 4-phosphate + D-Xylulose 5-phosphate <=> D-Fructose 6-phosphate + D-Glyceraldehyde 3-phosphate. D-Fructose 6-phosphate + D-Glyceraldehyde 3-phosphate <=> D-Erythrose 4-phosphate + D-Xylulose 5-phosphate (R01067, EC 2.2.1.1). Catalysed by transketolase: TBHG_01427.
9) D-Fructose 6-phosphate <=> alpha-D-Glucose 6-phosphate. alpha-D-Glucose 6-phosphate <=> D-Fructose 6-phosphate (R13199, EC 5.3.1.9). Catalysed by glucose-6-phosphate isomerase: TBHG_00930.
10) alpha-D-Glucose 6-phosphate <=> beta-D-Glucose 6-phosphate (R02739, EC 5.3.1.9). Catalysed by glucose-6-phosphate isomerase: TBHG_00930.

[Reaction sequence 2 (genes listed for only part of it)]
1) Oxaloacetate + Propanoyl-CoA <=> 2-Methylcitrate. 2-Methylcitrate + CoA <=> Propanoyl-CoA + Oxaloacetate + H2O (R00931, EC 2.3.3.5). Catalysed by 2-methylcitrate synthase: TBHG_01114.
2) 2-Methylcitrate <=> 2-Methyl-trans-aconitate. Reaction R11263. No gene is listed for this step.
3) 2-Methyl-trans-aconitate <=> (Z)-But-2-ene-1,2,3-tricarboxylate. Reaction R11264. No gene is listed for this step.
Alternative to steps 2-3: 2-Methylcitrate <=> (Z)-But-2-ene-1,2,3-tricarboxylate. 2-Methylcitrate <=> (Z)-But-2-ene-1,2,3-tricarboxylate + H2O (R04424, EC 4.2.1.79). Catalysed by 2-methylcitrate dehydratase: TBHG_01113.
4) (Z)-But-2-ene-1,2,3-tricarboxylate <=> (2S,3R)-3-Hydroxybutane-1,2,3-tricarboxylate. (2S,3R)-3-Hydroxybutane-1,2,3-tricarboxylate <=> (Z)-But-2-ene-1,2,3-tricarboxylate + H2O (R04425, EC 4.2.1.99). Catalysed by aconitate hydratase A / 2-methylisocitrate dehydratase: TBHG_01454.
5) (2S,3R)-3-Hydroxybutane-1,2,3-tricarboxylate <=> Succinate. (2S,3R)-3-Hydroxybutane-1,2,3-tricarboxylate <=> Pyruvate + Succinate (R00409, EC 4.1.3.30). Catalysed by isocitrate/methylisocitrate lyase: TBHG_00464, TBHG_01872.
6) Succinate <=> Fumarate. Quinone + Succinate <=> Hydroquinone + Fumarate (R02164, EC 1.3.5.1). Catalysed by succinate dehydrogenase flavoprotein subunit: TBHG_00248, TBHG_03255; succinate dehydrogenase iron-sulfur subunit: TBHG_00247, TBHG_03256; succinate dehydrogenase cytochrome b subunit: TBHG_03253; succinate dehydrogenase membrane anchor subunit: TBHG_03254; succinate dehydrogenase flavoprotein subunit: TBHG_01531; succinate dehydrogenase iron-sulfur subunit: TBHG_01532; succinate dehydrogenase subunit C: TBHG_01533; succinate dehydrogenase subunit D: TBHG_01534.
7) Fumarate <=> (S)-Malate. (S)-Malate <=> Fumarate + H2O (R01082, EC 4.2.1.2). Catalysed by fumarate hydratase, class II: TBHG_01082.
8) (S)-Malate <=> Oxaloacetate. (S)-Malate + NAD+ <=> Oxaloacetate + NADH + H+ (R00342, EC 1.1.1.37). Catalysed by malate dehydrogenase: TBHG_01224. Alternatively: (S)-Malate + Quinone <=> Oxaloacetate + Hydroquinone (R00361, EC 1.1.5.4). Catalysed by malate dehydrogenase (quinone): TBHG_02782.

[Reaction sequence 3]
1) Sulfate <=> Adenylyl sulfate. ATP + Sulfate <=> Diphosphate + Adenylyl sulfate (R00529, EC 2.7.7.4). Catalysed by bifunctional enzyme CysN/CysC: TBHG_01270; sulfate adenylyltransferase subunit 2: TBHG_01269.
2) Adenylyl sulfate <=> 3'-Phosphoadenylyl sulfate. ATP + Adenylyl sulfate <=> ADP + 3'-Phosphoadenylyl sulfate (R00509, EC 2.7.1.25). Catalysed by bifunctional enzyme CysN/CysC: TBHG_01270.
3) 3'-Phosphoadenylyl sulfate <=> Sulfite. Thioredoxin + 3'-Phosphoadenylyl sulfate <=> Thioredoxin disulfide + Sulfite + Adenosine 3',5'-bisphosphate (R02021, EC 1.8.4.8). Catalysed by phosphoadenosine phosphosulfate reductase: TBHG_02330.
4) Sulfite <=> Hydrogen sulfide. Hydrogen sulfide + 6 Oxidized ferredoxin + 3 H2O <=> Sulfite + 6 Reduced ferredoxin + 6 H+ (R00859, EC 1.8.7.1). Catalysed by sulfite reductase (ferredoxin): TBHG_02329.

[Reaction sequence 4]
1) Nitrate <=> Nitrite. Nitrite + Acceptor + H2O <=> Nitrate + Reduced acceptor (R00798, EC 1.7.99.-). Catalysed by nitrate reductase / nitrite oxidoreductase, alpha subunit: TBHG_01145, TBHG_01693; nitrate reductase / nitrite oxidoreductase, beta subunit: TBHG_01146; nitrate reductase gamma subunit: TBHG_01148. Alternatively: Nitrate + Hydroquinone <=> Nitrite + Quinone + H2O (R09497, EC 1.7.5.1). Catalysed by nitrate reductase / nitrite oxidoreductase, alpha subunit: TBHG_01145, TBHG_01693; nitrate reductase / nitrite oxidoreductase, beta subunit: TBHG_01146; nitrate reductase gamma subunit: TBHG_01148.
2) Nitrite <=> Ammonia. Ammonia + 3 NAD+ + 2 H2O <=> Nitrite + 3 NADH + 3 H+ (R00787, EC 1.7.1.15). Catalysed by nitrite reductase (NADH) large subunit: TBHG_00252; nitrite reductase (NADH) small subunit: TBHG_00253.

[Reaction sequence 5]
1) Acetyl-CoA <=> Acetyl phosphate. Acetyl-CoA + Orthophosphate <=> CoA + Acetyl phosphate (R00230, EC 2.3.1.8). Catalysed by phosphate acetyltransferase: TBHG_00404.
2) Acetyl phosphate <=> Acetate. ATP + Acetate <=> ADP + Acetyl phosphate (R00315, EC 2.7.2.1). Catalysed by acetate kinase: TBHG_00405.

[Reaction sequence 6 (genes listed for only part of it)]
1) Acetyl-CoA <=> Pyruvate. 2 Reduced ferredoxin + Acetyl-CoA + CO2 + 2 H+ <=> 2 Oxidized ferredoxin + Pyruvate + CoA (R01196, EC 1.2.7.11). Catalysed by 2-oxoglutarate/2-oxoacid ferredoxin oxidoreductase subunit alpha: TBHG_02395; 2-oxoglutarate/2-oxoacid ferredoxin oxidoreductase subunit beta: TBHG_02394.
2) Pyruvate <=> Phosphoenolpyruvate. ATP + Pyruvate + Orthophosphate <=> AMP + Phosphoenolpyruvate + Diphosphate (R00206, EC 2.7.9.1). Catalysed by pyruvate, orthophosphate dikinase: TBHG_01110.
3) Phosphoenolpyruvate <=> Oxaloacetate. Reaction R00345. No gene is listed for this step.
Alternative to steps 2-3: Pyruvate <=> Oxaloacetate. ATP + Pyruvate + HCO3- <=> ADP + Orthophosphate + Oxaloacetate (R00344, EC 6.4.1.1). Catalysed by pyruvate carboxylase: TBHG_02897.
4) Oxaloacetate <=> (S)-Malate. Reaction R00342 (TBHG_01224), as in step 8 of reaction sequence 2.
5) (S)-Malate <=> Fumarate. Reaction R01082 (TBHG_01082), as in step 7 of reaction sequence 2.
6) Fumarate <=> Succinate. Reaction R02164 (TBHG_00248, TBHG_03255, TBHG_00247, TBHG_03256, TBHG_03253, TBHG_03254, TBHG_01531, TBHG_01532, TBHG_01533, TBHG_01534), as in step 6 of reaction sequence 2.
7) Succinate <=> Succinyl-CoA. ATP + Succinate + CoA <=> ADP + Orthophosphate + Succinyl-CoA (R00405, EC 6.2.1.5). Catalysed by succinyl-CoA synthetase alpha subunit: TBHG_00936; succinyl-CoA synthetase beta subunit: TBHG_00935.
8) Succinyl-CoA <=> 2-Oxoglutarate. 2 Reduced ferredoxin + Succinyl-CoA + CO2 + 2 H+ <=> 2 Oxidized ferredoxin + 2-Oxoglutarate + CoA (R01197, EC 1.2.7.11, 1.2.7.3). Catalysed by 2-oxoglutarate/2-oxoacid ferredoxin oxidoreductase subunit alpha: TBHG_02395; 2-oxoglutarate/2-oxoacid ferredoxin oxidoreductase subunit beta: TBHG_02394.
9) 2-Oxoglutarate <=> Isocitrate. Isocitrate + NADP+ <=> 2-Oxoglutarate + CO2 + NADPH + H+ (R00267, EC 1.1.1.42). Catalysed by isocitrate dehydrogenase: TBHG_00066, TBHG_03278.
10) Isocitrate <=> cis-Aconitate. Isocitrate <=> cis-Aconitate + H2O (R01900, EC 4.2.1.3). Catalysed by aconitate hydratase A / 2-methylisocitrate dehydratase: TBHG_01454.
11) cis-Aconitate <=> Citrate. Citrate <=> cis-Aconitate + H2O (R01325, EC 4.2.1.3). Catalysed by aconitate hydratase A / 2-methylisocitrate dehydratase: TBHG_01454.
12) Citrate <=> (3S)-Citryl-CoA. Reaction R01322. No gene is listed for this step.
13) (3S)-Citryl-CoA <=> Oxaloacetate + Acetyl-CoA. Reaction R00354. No gene is listed for this step.

[Reaction sequence 7 (genes listed for only part of it)]
1) CO2 + D-Ribulose 1,5-bisphosphate <=> 3-Phospho-D-glycerate. Reaction R00024. No gene is listed for this step.
2) 3-Phospho-D-glycerate <=> 3-Phospho-D-glyceroyl phosphate. ATP + 3-Phospho-D-glycerate <=> ADP + 3-Phospho-D-glyceroyl phosphate (R01512, EC 2.7.2.3). Catalysed by phosphoglycerate kinase: TBHG_01415.
3) 3-Phospho-D-glyceroyl phosphate <=> D-Glyceraldehyde 3-phosphate. D-Glyceraldehyde 3-phosphate + Orthophosphate + NAD+ <=> 3-Phospho-D-glyceroyl phosphate + NADH + H+ (R01061, EC 1.2.1.12). Catalysed by glyceraldehyde 3-phosphate dehydrogenase (phosphorylating): TBHG_01414.
4) D-Glyceraldehyde 3-phosphate <=> Glycerone phosphate (R01015, EC 5.3.1.1). Catalysed by triosephosphate isomerase (TIM): TBHG_01416.
5) D-Glyceraldehyde 3-phosphate + Glycerone phosphate <=> D-Fructose 1,6-bisphosphate. D-Fructose 1,6-bisphosphate <=> Glycerone phosphate + D-Glyceraldehyde 3-phosphate (R01068, EC 4.1.2.13). Catalysed by fructose-bisphosphate aldolase, class II: TBHG_00358.
6) D-Fructose 1,6-bisphosphate <=> D-Fructose 6-phosphate. D-Fructose 1,6-bisphosphate + H2O <=> D-Fructose 6-phosphate + Orthophosphate (R00762, EC 3.1.3.11). Catalysed by fructose-1,6-bisphosphatase II: TBHG_01083.
7) D-Fructose 6-phosphate + D-Glyceraldehyde 3-phosphate <=> D-Erythrose 4-phosphate + D-Xylulose 5-phosphate. Reaction R01067 (TBHG_01427), as in step 8 of reaction sequence 1.
8) D-Erythrose 4-phosphate + Glycerone phosphate <=> Sedoheptulose 1,7-bisphosphate. Sedoheptulose 1,7-bisphosphate <=> Glycerone phosphate + D-Erythrose 4-phosphate (R01829, EC 4.1.2.13). Catalysed by fructose-bisphosphate aldolase, class II: TBHG_00358.
9) From the product of step 7: D-Erythrose 4-phosphate + D-Fructose 6-phosphate <=> Sedoheptulose 7-phosphate + D-Glyceraldehyde 3-phosphate. Reaction R08575 (TBHG_01426), as in step 7 of reaction sequence 1.
10) From the product of step 8: Sedoheptulose 1,7-bisphosphate <=> Sedoheptulose 7-phosphate. Reaction R01845. No gene is listed for this step.
11) Sedoheptulose 7-phosphate + D-Glyceraldehyde 3-phosphate <=> D-Ribose 5-phosphate + D-Xylulose 5-phosphate. Reaction R01641 (TBHG_01427), as in step 6 of reaction sequence 1.
12) D-Ribose 5-phosphate <=> D-Ribulose 5-phosphate. Reaction R01056 (TBHG_02405), as in step 5 of reaction sequence 1.
13) From the product of step 11: D-Xylulose 5-phosphate <=> D-Ribulose 5-phosphate. Reaction R01529 (TBHG_01387), as in step 4 of reaction sequence 1.
14) D-Ribulose 5-phosphate <=> D-Ribulose 1,5-bisphosphate. Reaction R01523. No gene is listed for this step.

[Reaction sequence 8]
1) 5-Amino-6-(1-D-ribitylamino)uracil <=> 5-Amino-5-(4-hydroxybenzyl)-6-(D-ribitylimino)-5,6-dihydrouracil. 5-Amino-6-(1-D-ribitylamino)uracil + L-Tyrosine + S-Adenosyl-L-methionine <=> 5-Amino-5-(4-hydroxybenzyl)-6-(D-ribitylimino)-5,6-dihydrouracil + Iminoglycine + L-Methionine + 5'-Deoxyadenosine (R12161, EC 2.5.1.147). Catalysed by FO synthase: TBHG_01157.
2) 5-Amino-5-(4-hydroxybenzyl)-6-(D-ribitylimino)-5,6-dihydrouracil <=> 7,8-Didemethyl-8-hydroxy-5-deazariboflavin. 5-Amino-5-(4-hydroxybenzyl)-6-(D-ribitylimino)-5,6-dihydrouracil + S-Adenosyl-L-methionine <=> 7,8-Didemethyl-8-hydroxy-5-deazariboflavin + Ammonia + L-Methionine + 5'-Deoxyadenosine (R12162, EC 4.3.1.32). Catalysed by FO synthase: TBHG_01157.
3) New starting compound: (2S)-2-Phospholactate <=> (2S)-Lactyl-2-diphospho-5'-guanosine. (2S)-2-Phospholactate + GTP <=> (2S)-Lactyl-2-diphospho-5'-guanosine + Diphosphate (R09397, EC 2.7.7.68). Catalysed by 2-phospho-L-lactate/phosphoenolpyruvate guanylyltransferase: TBHG_02913.
4) (2S)-Lactyl-2-diphospho-5'-guanosine + 7,8-Didemethyl-8-hydroxy-5-deazariboflavin <=> Coenzyme F420-0. 7,8-Didemethyl-8-hydroxy-5-deazariboflavin + (2S)-Lactyl-2-diphospho-5'-guanosine <=> Coenzyme F420-0 + GMP (R09398, EC 2.7.8.28). Catalysed by LPPG:FO 2-phospho-L-lactate transferase: TBHG_03197.
5) Coenzyme F420-0 <=> Coenzyme F420-1. Coenzyme F420-0 + GTP + L-Glutamate <=> Coenzyme F420-1 + GDP + Orthophosphate (R09399, EC 6.3.2.31). Catalysed by dehydro coenzyme F420 reductase / coenzyme F420-0:L-glutamate ligase / coenzyme F420-1:gamma-L-glutamate ligase: TBHG_03198.
6) Coenzyme F420-1 <=> Coenzyme F420. Coenzyme F420-1 + GTP + L-Glutamate <=> Coenzyme F420 + GDP + Orthophosphate (R09400, EC 6.3.2.34). Catalysed by dehydro coenzyme F420 reductase / coenzyme F420-0:L-glutamate ligase / coenzyme F420-1:gamma-L-glutamate ligase: TBHG_03198.

[Further reactions]
Acetyl-CoA <=> Malonyl-CoA. ATP + Acetyl-CoA + HCO3- <=> ADP + Orthophosphate + Malonyl-CoA (R00742, EC 6.4.1.2). Catalysed by acetyl-CoA carboxylase biotin carboxyl carrier protein: TBHG_03155; acetyl-CoA/propionyl-CoA/long-chain acyl-CoA carboxylase, biotin carboxylase, biotin carboxyl carrier protein: TBHG_03221; acetyl-CoA/propionyl-CoA carboxylase carboxyl transferase subunit: TBHG_02199.
3-Hydroxypropionyl-CoA <=> Propenoyl-CoA. 3-Hydroxypropionyl-CoA <=> Propenoyl-CoA + H2O (R03045, EC 4.2.1.17). Catalysed by enoyl-CoA hydratase: TBHG_01054, TBHG_01450, TBHG_02423, TBHG_02968; 3-hydroxyacyl-CoA dehydrogenase / enoyl-CoA hydratase / 3-hydroxybutyryl-CoA epimerase: TBHG_00848.
Propanoyl-CoA <=> (S)-Methylmalonyl-CoA. ATP + Propanoyl-CoA + HCO3- <=> ADP + Orthophosphate + (S)-Methylmalonyl-CoA (R01859, EC 6.4.1.3). Catalysed by acetyl-CoA/propionyl-CoA/long-chain acyl-CoA carboxylase, biotin carboxylase, biotin carboxyl carrier protein: TBHG_03221; acetyl-CoA/propionyl-CoA carboxylase carboxyl transferase subunit: TBHG_02199; propionyl-CoA/long-chain acyl-CoA carboxylase carboxyl transferase subunit: TBHG_03216; acyl-CoA carboxylase epsilon subunit: TBHG_03217.
(S)-Methylmalonyl-CoA <=> (R)-Methylmalonyl-CoA. (R)-Methylmalonyl-CoA <=> (S)-Methylmalonyl-CoA (R02765, EC 5.1.99.1). Catalysed by methylmalonyl-CoA/ethylmalonyl-CoA epimerase: TBHG_01309.
(R)-Methylmalonyl-CoA <=> Succinyl-CoA (R00833, EC 5.4.99.2). Catalysed by methylmalonyl-CoA mutase: TBHG_01471, TBHG_01472.
Crotonoyl-CoA <=> (S)-3-Hydroxybutanoyl-CoA. (S)-3-Hydroxybutanoyl-CoA <=> Crotonoyl-CoA + H2O (R03026, EC 4.2.1.17). Catalysed by enoyl-CoA hydratase: TBHG_01054, TBHG_01450, TBHG_02423, TBHG_02968; 3-hydroxyacyl-CoA dehydrogenase / enoyl-CoA hydratase / 3-hydroxybutyryl-CoA epimerase: TBHG_00848.
(S)-3-Hydroxybutanoyl-CoA <=> Acetoacetyl-CoA. (S)-3-Hydroxybutanoyl-CoA + NAD+ <=> Acetoacetyl-CoA + NADH + H+ (R01975, EC 1.1.1.35). Catalysed by 3-hydroxyacyl-CoA dehydrogenase / enoyl-CoA hydratase / 3-hydroxybutyryl-CoA epimerase: TBHG_00848.
Acetoacetyl-CoA <=> Acetyl-CoA. 2 Acetyl-CoA <=> CoA + Acetoacetyl-CoA (R00238, EC 2.3.1.16, 2.3.1.9). Catalysed by acetyl-CoA C-acetyltransferase: TBHG_00243, TBHG_00847, TBHG_00900, TBHG_01058, TBHG_01310, TBHG_01822, TBHG_03486, TBHG_03496; acetyl-CoA acyltransferase: TBHG_02722.
2-Hydroxy-2,4-pentadienoate <=> 4-Hydroxy-2-oxopentanoate. 2-Hydroxy-2,4-pentadienoate + H2O <=> 4-Hydroxy-2-oxopentanoate (R02601, EC 4.2.1.80). Catalysed by 2-keto-4-pentenoate hydratase: TBHG_03476.
4-Hydroxy-2-oxopentanoate <=> Pyruvate + Acetaldehyde. Acetaldehyde + Pyruvate <=> 4-Hydroxy-2-oxopentanoate (R00750, EC 4.1.3.39). Catalysed by 4-hydroxy 2-oxovalerate aldolase: TBHG_03416, TBHG_03474.
Acetaldehyde <=> Acetyl-CoA. Acetaldehyde + CoA + NAD+ <=> Acetyl-CoA + NADH + H+ (R00228, EC 1.2.1.10). Catalysed by acetaldehyde dehydrogenase: TBHG_03475.
(2S)-Ethylmalonyl-CoA <=> (2R)-Ethylmalonyl-CoA (R09979, EC 5.1.99.1). Catalysed by methylmalonyl-CoA/ethylmalonyl-CoA epimerase: TBHG_01309.
Oxaloacetate + Acetyl-CoA <=> Citrate. Citrate + CoA <=> Acetyl-CoA + H2O + Oxaloacetate (R00351, EC 2.3.3.1, 2.3.3.5). Catalysed by citrate synthase: TBHG_00877, TBHG_00884; 2-methylcitrate synthase: TBHG_01114.
Isocitrate <=> Oxalosuccinate. Isocitrate + NADP+ <=> Oxalosuccinate + NADPH + H+ (R01899, EC 1.1.1.42). Catalysed by isocitrate dehydrogenase: TBHG_00066, TBHG_03278.
Oxalosuccinate <=> 2-Oxoglutarate. Oxalosuccinate <=> 2-Oxoglutarate + CO2 (R00268, EC 1.1.1.42). Catalysed by isocitrate dehydrogenase: TBHG_00066, TBHG_03278.
2-Oxoglutarate <=> L-Glutamate. L-Glutamate + NADP+ + H2O <=> 2-Oxoglutarate + Ammonia + NADPH + H+ (R00248, EC 1.4.1.13). Catalysed by glutamate synthase (NADPH) large chain: TBHG_03798; glutamate synthase (NADPH) small chain: TBHG_03797.
5-Aminopentanoate <=> 5-Oxopentanoate. 5-Aminopentanoate + 2-Oxoglutarate <=> 5-Oxopentanoate + L-Glutamate (R02274, EC 2.6.1.48). Catalysed by 4-aminobutyrate aminotransferase / (S)-3-amino-2-methylpropionate transaminase / 5-aminovalerate transaminase: TBHG_02525.
5-Oxopentanoate <=> Glutarate. 5-Oxopentanoate + NAD+ + H2O <=> Glutarate + NADH + H+ (R02401, EC 1.2.1.20). Catalysed by succinate-semialdehyde dehydrogenase / glutarate-semialdehyde dehydrogenase: TBHG_00234, TBHG_01688.
Glutaryl-CoA <=> Crotonoyl-CoA. Glutaryl-CoA + Electron-transferring flavoprotein <=> Crotonoyl-CoA + Reduced electron-transferring flavoprotein + CO2 (R02488, EC 1.3.8.6). Catalysed by glutaryl-CoA dehydrogenase: TBHG_00394.
L-2-Aminoadipate 6-semialdehyde <=> L-2-Aminoadipate (R13037). Catalysed by L-aminoadipate-semialdehyde dehydrogenase: TBHG_03229.
Glycine <=> L-Serine. 5,10-Methylenetetrahydrofolate + Glycine + H2O <=> Tetrahydrofolate + L-Serine (R00945, EC 2.1.2.1). Catalysed by glycine hydroxymethyltransferase: TBHG_00070, TBHG_01077.
D-Glycerate <=> 2-Phospho-D-glycerate. D-Glycerate + ATP <=> 2-Phospho-D-glycerate + ADP (R08572, EC 2.7.1.165). Catalysed by glycerate 2-kinase: TBHG_02157.
2-Phospho-D-glycerate <=> Phosphoenolpyruvate. 2-Phospho-D-glycerate <=> Phosphoenolpyruvate + H2O (R00658, EC 4.2.1.11). Catalysed by enolase 1/2/3: TBHG_01007.
trans-Cinnamate <=> cis-3-(3-Carboxyethenyl)-3,5-cyclohexadiene-1,2-diol. trans-Cinnamate + Oxygen + NADH + H+ <=> cis-3-(3-Carboxyethenyl)-3,5-cyclohexadiene-1,2-diol + NAD+ (R06783, EC 1.14.12.19). Catalysed by 3-phenylpropionate/trans-cinnamate dioxygenase ferredoxin reductase component: TBHG_01824.
5-Carboxy-2-pentenoyl-CoA <=> (3S)-3-Hydroxyadipyl-CoA. 5-Carboxy-2-pentenoyl-CoA + H2O <=> (3S)-3-Hydroxyadipyl-CoA (R06942, EC 4.2.1.17). Catalysed by enoyl-CoA hydratase: TBHG_01054, TBHG_01450, TBHG_02423, TBHG_02968; 3-hydroxyacyl-CoA dehydrogenase / enoyl-CoA hydratase / 3-hydroxybutyryl-CoA epimerase: TBHG_00848.
(3S)-3-Hydroxyadipyl-CoA <=> 3-Oxoadipyl-CoA. (3S)-3-Hydroxyadipyl-CoA + NAD+ <=> 3-Oxoadipyl-CoA + NADH + H+ (R06941, EC 1.1.1.157, 1.1.1.35). Catalysed by 3-hydroxybutyryl-CoA dehydrogenase: TBHG_00465, TBHG_01673; 3-hydroxyacyl-CoA dehydrogenase / enoyl-CoA hydratase / 3-hydroxybutyryl-CoA epimerase: TBHG_00848.
3-Oxoadipyl-CoA <=> Succinyl-CoA. Succinyl-CoA + Acetyl-CoA <=> CoA + 3-Oxoadipyl-CoA (R00829, EC 2.3.1.16). Catalysed by acetyl-CoA acyltransferase: TBHG_02722.
Acetate <=> Acetyl-CoA. ATP + Acetate + CoA <=> AMP + Diphosphate + Acetyl-CoA (R00235, EC 6.2.1.1). Catalysed by acetyl-CoA synthetase: TBHG_03602.
10-Formyltetrahydrofolate <=> 5,10-Methenyltetrahydrofolate. 5,10-Methenyltetrahydrofolate + H2O <=> 10-Formyltetrahydrofolate + H+ (R01655, EC 3.5.4.9). Catalysed by methylenetetrahydrofolate dehydrogenase (NADP+) / methenyltetrahydrofolate cyclohydrolase: TBHG_03294.
5,10-Methenyltetrahydrofolate <=> 5,10-Methylenetetrahydrofolate. 5,10-Methylenetetrahydrofolate + NADP+ <=> 5,10-Methenyltetrahydrofolate + NADPH (R01220, EC 1.5.1.5). Catalysed by methylenetetrahydrofolate dehydrogenase (NADP+) / methenyltetrahydrofolate cyclohydrolase: TBHG_03294.
(2R)-3-Sulfolactate <=> 3-Sulfopyruvate. (2R)-3-Sulfolactate + NAD+ <=> 3-Sulfopyruvate + NADH + H+ (R07136, EC 1.1.1.37). Catalysed by malate dehydrogenase: TBHG_01224.
L-Aspartate <=> 4-Phospho-L-aspartate. ATP + L-Aspartate <=> ADP + 4-Phospho-L-aspartate (R00480, EC 2.7.2.4). Catalysed by aspartate kinase: TBHG_03645.
4-Phospho-L-aspartate <=> L-Aspartate 4-semialdehyde. L-Aspartate 4-semialdehyde + Orthophosphate + NADP+ <=> 4-Phospho-L-aspartate + NADPH + H+ (R02291, EC 1.2.1.11). Catalysed by aspartate-semialdehyde dehydrogenase: TBHG_03644.
3-Oxopropanoate <=> Acetyl-CoA. 3-Oxopropanoate + CoA + NAD+ <=> Acetyl-CoA + CO2 + NADH + H+ (R00705, EC 1.2.1.18, 1.2.1.27). Catalysed by malonate-semialdehyde dehydrogenase (acetylating) / methylmalonate-semialdehyde dehydrogenase: TBHG_00744.
3-Oxopropanoate <=> Acetyl-CoA. 3-Oxopropanoate + CoA + NADP+ <=> Acetyl-CoA + CO2 + NADPH + H+ (R00706, EC 1.2.1.18). Catalysed by malonate-semialdehyde dehydrogenase (acetylating) / methylmalonate-semialdehyde dehydrogenase: TBHG_00744.
D-Fructose 6-phosphate <=> D-Fructose 1,6-bisphosphate. ATP + D-Fructose 6-phosphate <=> ADP + D-Fructose 1,6-bisphosphate (R00756, EC 2.7.1.11). Catalysed by 6-phosphofructokinase 2: TBHG_01988; ATP-dependent phosphofructokinase / diphosphate-dependent phosphofructokinase: TBHG_02942.
Acetaldehyde <=> Acetate. Acetaldehyde + NAD+ + H2O <=> Acetate + NADH + H+ (R00710, EC 1.2.1.3). Catalysed by aldehyde dehydrogenase (NAD+): TBHG_00147, TBHG_00223, TBHG_00760.
Acetaldehyde <=> Acetate. Acetaldehyde + NADP+ + H2O <=> Acetate + NADPH + H+ (R00711, EC 1.2.1.-). Catalysed by aldehyde dehydrogenase: TBHG_00455.
Glycolate <=> Glyoxylate. Glycolate + Oxygen <=> Glyoxylate + Hydrogen peroxide (R00475, EC 1.1.3.15). Catalysed by glycolate dehydrogenase FAD-linked subunit: TBHG_01241, TBHG_02220.
Glycolate <=> Glyoxylate. Glycolate + Acceptor <=> Glyoxylate + Reduced acceptor (R00476, EC 1.1.99.14). Catalysed by glycolate dehydrogenase FAD-linked subunit: TBHG_01241, TBHG_02220.
(S)-Malate <=> Glyoxylate. (S)-Malate + CoA <=> Acetyl-CoA + H2O + Glyoxylate (R00472, EC 2.3.3.9). Catalysed by malate synthase: TBHG_01793.
Pyruvate <=> Phosphoenolpyruvate. ATP + Pyruvate <=> ADP + Phosphoenolpyruvate (R00200, EC 2.7.1.40). Catalysed by pyruvate kinase: TBHG_01578.
Phosphoenolpyruvate <=> Enolpyruvoyl-2-diphospho-5'-guanosine. Phosphoenolpyruvate + GTP <=> Enolpyruvoyl-2-diphospho-5'-guanosine + Diphosphate (R12646, EC 2.7.7.105). Catalysed by 2-phospho-L-lactate/phosphoenolpyruvate guanylyltransferase: TBHG_02913.
Enolpyruvoyl-2-diphospho-5'-guanosine + 7,8-Didemethyl-8-hydroxy-5-deazariboflavin <=> Dehydro coenzyme F420-0. Enolpyruvoyl-2-diphospho-5'-guanosine + 7,8-Didemethyl-8-hydroxy-5-deazariboflavin <=> GMP + Dehydro coenzyme F420-0 (R12648, EC 2.7.8.28). Catalysed by LPPG:FO 2-phospho-L-lactate transferase: TBHG_03197.
Dehydro coenzyme F420-0 <=> Coenzyme F420-0. Coenzyme F420-0 + FMN <=> Dehydro coenzyme F420-0 + Reduced FMN (R12720, EC 1.3.8.17). Catalysed by dehydro coenzyme F420 reductase / coenzyme F420-0:L-glutamate ligase / coenzyme F420-1:gamma-L-glutamate ligase: TBHG_03198.
Pyruvate <=> Acetyl-CoA. Pyruvate + CoA + NAD+ <=> Acetyl-CoA + CO2 + NADH + H+ (R00209, EC 1.2.1.104). Catalysed by pyruvate dehydrogenase E1 component: TBHG_02193; dihydrolipoyl dehydrogenase: TBHG_00459; pyruvate dehydrogenase E2 component (dihydrolipoyllysine-residue acetyltransferase): TBHG_02167.
Succinate semialdehyde <=> Succinate. Succinate semialdehyde + NAD+ + H2O <=> Succinate + NADH + H+ (R00713, EC 1.2.1.16). Catalysed by succinate-semialdehyde dehydrogenase / glutarate-semialdehyde dehydrogenase: TBHG_00234, TBHG_01688.
Succinate semialdehyde <=> Succinate. Succinate semialdehyde + NADP+ + H2O <=> Succinate + NADPH + H+ (R00714, EC 1.2.1.16, 1.2.1.79). Catalysed by succinate-semialdehyde dehydrogenase / glutarate-semialdehyde dehydrogenase: TBHG_00234, TBHG_01688.
(S)-3-Hydroxybutanoyl-CoA <=> Acetoacetyl-CoA. (S)-3-Hydroxybutanoyl-CoA + NADP+ <=> Acetoacetyl-CoA + NADPH + H+ (R01976, EC 1.1.1.157). Catalysed by 3-hydroxybutyryl-CoA dehydrogenase: TBHG_00465, TBHG_01673.
Oxaloacetate <=> Phosphoenolpyruvate. GTP + Oxaloacetate <=> GDP + Phosphoenolpyruvate + CO2 (R00431, EC 4.1.1.32). Catalysed by phosphoenolpyruvate carboxykinase (GTP): TBHG_00211.
Oxaloacetate <=> Phosphoenolpyruvate. ITP + Oxaloacetate <=> IDP + Phosphoenolpyruvate + CO2 (R00726, EC 4.1.1.32). Catalysed by phosphoenolpyruvate carboxykinase (GTP): TBHG_00211.
L-Glutamate <=> L-Glutamine. 2 L-Glutamate + NADP+ <=> L-Glutamine + 2-Oxoglutarate + NADPH + H+ (R00114, EC 1.4.1.13). Catalysed by glutamate synthase (NADPH) large chain: TBHG_03798; glutamate synthase (NADPH) small chain: TBHG_03797.
L-Glutamate <=> 2-Oxoglutarate. L-Glutamate + NAD+ + H2O <=> 2-Oxoglutarate + Ammonia + NADH + H+ (R00243, EC 1.4.1.2). Catalysed by glutamate dehydrogenase: TBHG_02416.
2-Oxoglutarate <=> Succinyl-CoA. 2-Oxoglutarate + CoA + NAD+ <=> Succinyl-CoA + CO2 + NADH + H+ (R08549, EC 1.2.1.105). Catalysed by dihydrolipoyl dehydrogenase: TBHG_00459; multifunctional 2-oxoglutarate metabolism enzyme: TBHG_01232.
L-Glutamate <=> 4-Aminobutanoate. L-Glutamate <=> 4-Aminobutanoate + CO2 (R00261, EC 4.1.1.15). Catalysed by glutamate decarboxylase: TBHG_03365.
4-Aminobutanoate <=> Succinate semialdehyde. 4-Aminobutanoate + 2-Oxoglutarate <=> Succinate semialdehyde + L-Glutamate (R01648, EC 2.6.1.19). Catalysed by 4-aminobutyrate aminotransferase / (S)-3-amino-2-methylpropionate transaminase / 5-aminovalerate transaminase: TBHG_02525.
L-Glutamate <=> L-Glutamyl-tRNA(Glu). tRNA(Glu) + L-Glutamate + ATP <=> L-Glutamyl-tRNA(Glu) + Diphosphate + AMP (R05578, EC 6.1.1.17). Catalysed by glutamyl-tRNA synthetase: TBHG_02922.
L-Glutamyl-tRNA(Glu) <=> (S)-4-Amino-5-oxopentanoate. L-Glutamyl-tRNA(Glu) + NADPH + H+ <=> (S)-4-Amino-5-oxopentanoate + tRNA(Glu) + NADP+ (R04109, EC 1.2.1.70). Catalysed by glutamyl-tRNA reductase: TBHG_00508.
(S)-4-Amino-5-oxopentanoate <=> 5-Aminolevulinate. 5-Aminolevulinate <=> (S)-4-Amino-5-oxopentanoate (R02272, EC 5.4.3.8). Catalysed by glutamate-1-semialdehyde 2,1-aminomutase: TBHG_00523.
5-Aminolevulinate <=> Porphobilinogen. 2 5-Aminolevulinate <=> Porphobilinogen + 2 H2O (R00036, EC 4.2.1.24). Catalysed by porphobilinogen synthase: TBHG_00511.
Porphobilinogen <=> Hydroxymethylbilane. 4 Porphobilinogen + H2O <=> Hydroxymethylbilane + 4 Ammonia (R00084, EC 2.5.1.61). Catalysed by hydroxymethylbilane synthase: TBHG_00509.
Hydroxymethylbilane <=> Uroporphyrinogen III. Hydroxymethylbilane <=> Uroporphyrinogen III + H2O (R03165, EC 4.2.1.75). Catalysed by uroporphyrinogen-III synthase: TBHG_00260; uroporphyrinogen III methyltransferase / synthase: TBHG_00510.
Uroporphyrinogen III <=> Precorrin 2. 2 S-Adenosyl-L-methionine + Uroporphyrinogen III <=> 2 S-Adenosyl-L-homocysteine + Precorrin 2 (R03194, EC 2.1.1.107). Catalysed by uroporphyrin-III C-methyltransferase / precorrin-2 dehydrogenase / sirohydrochlorin ferrochelatase: TBHG_02777; uroporphyrinogen III methyltransferase / synthase: TBHG_00510.
Precorrin 2 <=> Sirohydrochlorin. Precorrin 2 + NAD+ <=> Sirohydrochlorin + NADH + H+ (R03947, EC 1.3.1.76). Catalysed by uroporphyrin-III C-methyltransferase / precorrin-2 dehydrogenase / sirohydrochlorin ferrochelatase: TBHG_02777.
Isocitrate <=> Glyoxylate. Isocitrate <=> Succinate + Glyoxylate (R00479, EC 4.1.3.1). Catalysed by isocitrate/methylisocitrate lyase: TBHG_00464, TBHG_01872.
3-Phospho-D-glycerate <=> 3-Phosphonooxypyruvate. 3-Phospho-D-glycerate + NAD+ <=> 3-Phosphonooxypyruvate + NADH + H+ (R01513, EC 1.1.1.95). Catalysed by D-3-phosphoglycerate dehydrogenase / 2-oxoglutarate reductase: TBHG_00722, TBHG_02926.
D-Fructose 6-phosphate <=> D-Fructose 1,6-bisphosphate. Diphosphate + D-Fructose 6-phosphate <=> Orthophosphate + D-Fructose 1,6-bisphosphate (R00764, EC 2.7.1.90). Catalysed by ATP-dependent phosphofructokinase / diphosphate-dependent phosphofructokinase: TBHG_02942.
D-Ribose 5-phosphate <=> 5-Phospho-alpha-D-ribose 1-diphosphate. ATP + D-Ribose 5-phosphate <=> AMP + 5-Phospho-alpha-D-ribose 1-diphosphate (R01049, EC 2.7.6.1). Catalysed by ribose-phosphate pyrophosphokinase: TBHG_01001.
L-Serine <=> O-Acetyl-L-serine. L-Serine + Acetyl-CoA <=> O-Acetyl-L-serine + CoA (R00586, EC 2.3.1.30). Catalysed by serine O-acetyltransferase: TBHG_02273.

The pathway described above: Microbial metabolism in diverse environments - Mycobacterium tuberculosis Haarlem
KEGG pathway mtul01120
Class: Pathway map
